A KEGG organism pathway
Organism: Saccharomyces eubayanus (Eukaryotes > Fungi > Ascomycetes > Saccharomycetes)
Derived from the reference map by orthology, which does not show that the pathway is active here.

[Reaction sequence 1]
(1) Sulfate => Adenylyl sulfate. ATP + Sulfate <=> Diphosphate + Adenylyl sulfate (R00529, EC 2.7.7.4). Catalysed by sulfate adenylyltransferase: DI49_3026.
(2) Adenylyl sulfate => 3'-Phosphoadenylyl sulfate. ATP + Adenylyl sulfate <=> ADP + 3'-Phosphoadenylyl sulfate (R00509, EC 2.7.1.25). Catalysed by adenylylsulfate kinase: DI49_3372.
(3) 3'-Phosphoadenylyl sulfate => Sulfite. Thioredoxin + 3'-Phosphoadenylyl sulfate <=> Thioredoxin disulfide + Sulfite + Adenosine 3',5'-bisphosphate (R02021, EC 1.8.4.8). Catalysed by phosphoadenosine phosphosulfate reductase: DI49_5611.
(4) Sulfite => Hydrogen sulfide. Hydrogen sulfide + 3 NADP+ + 3 H2O <=> Sulfite + 3 NADPH + 3 H+ (R00858, EC 1.8.1.2). Catalysed by sulfite reductase (NADPH) flavoprotein alpha-component: DI49_1688; sulfite reductase (NADPH) hemoprotein beta-component: DI49_3146.

[Further reactions]
  Hydrogen sulfide => L-Cysteine. O-Acetyl-L-serine + Hydrogen sulfide <=> L-Cysteine + Acetate (R00897, EC 2.5.1.47). Catalysed by cysteine synthase: DI49_1976; O-acetylhomoserine/O-acetylserine sulfhydrylase: DI49_3807.

This pathway is Sulfur cycle - Saccharomyces eubayanus.
KEGG pathway seub01320
Class: Pathway map

[Modules complete in this genome]
  Assimilatory sulfate reduction, sulfate => H2S (M00176)
